AGORA2 Cutibacterium acnes PRP 38: Propanoate metabolism
Organism: Cutibacterium acnes PRP 38
11 reactions and 17 genes.

1. 2-Hydroxybutyrate:NAD+ Oxidoreductase, EC 1.1.1.27
   2-Hydroxybutyrate + NAD+ ⇌ 2-Oxobutanoate + H+ + NADH  (cytosol)
   Genes: WP_002523841.1 or TICEST70_RS09405 or TICEST70_RS03575 or TICEST70_RS07450

2. Acetoacetyl Coenzyme A:Acetate Coa-Transferase, EC 6.2.1.16
   Acetoacetate + ATP + CoA → Acetoacetyl-CoA + AMP + Diphosphate  (cytosol)
   Genes: unknown gene and (TICEST70_RS00340 or TICEST70_RS07815 or TICEST70_RS08085)

3. ATP:branched-chain-fatty-acid 1-phosphotransferase
   ATP + H+ + Isobutyrate, 2-Methylpropanoate ⇌ 2-Methylpropanoyl phosphate + ADP  (cytosol)
   Genes: WP_002522618.1

4. Methylmalonyl-CoA mutase, EC 5.4.99.2
   Succinyl-CoA ⇌ (R)-methylmalonyl-CoA(5-)  (cytosol)
   Genes: TICEST70_RS04785 or WP_002523626.1

5. methylmalonyl-CoA epimerase, EC 5.1.99.1
   (R)-methylmalonyl-CoA(5-) ⇌ (S)-methylmalonyl-CoA(5-)  (cytosol)
   Genes: WP_002513611.1

6. S 2 Methyl 3 oxopropanoyl CoA pyruvate carboxyltransferase
   (S)-methylmalonyl-CoA(5-) + Pyruvate ⇌ Oxaloacetate + Propanoyl-CoA  (cytosol)
   Genes: TICEST70_RS03090 or WP_002515648.1

7. Malonyl CoA pyruvate carboxytransferase
   Malonyl-CoA + Pyruvate ⇌ Acetyl-CoA + Oxaloacetate  (cytosol)
   Genes: TICEST70_RS03090 or WP_002515648.1

8. Phosphate acetyltransferase, EC 2.3.1.8
   phosphate + Propanoyl-CoA → CoA + Propanoyl phosphate  (cytosol)

9. Propionate kinase, EC 2.7.2.1
   ADP + Propanoyl phosphate ⇌ ATP + Propionate  (cytosol)

10. Acetate Coenzyme A Ligase (ADP-Forming), EC 6.2.1.13
   ATP + CoA + Propionate → ADP + phosphate + Propanoyl-CoA  (cytosol)
   Genes: unknown gene and (TICEST70_RS0111405 or TICEST70_RS03480)

11. 3-Oxopropanoate:NADP+ oxidoreductase (decarboxylating, CoA-acetylating)
   CoA + 3-oxopropanoate + NADP+ ⇌ H+ + Malonyl-CoA + NADPH  (cytosol)
   Genes: TICEST70_RS06100 or WP_002523027.1

Genes: WP_002523841.1, TICEST70_RS09405, TICEST70_RS03575, TICEST70_RS07450, TICEST70_RS00340, TICEST70_RS07815, TICEST70_RS08085, TICEST70_RS0111405, TICEST70_RS03480, WP_002522618.1, TICEST70_RS03090, WP_002515648.1, WP_002513611.1, TICEST70_RS04785, WP_002523626.1, TICEST70_RS06100, WP_002523027.1